Triacylglycerol Degradation TG(18:3(9Z,12Z,15Z)/20:0/16:0) (SMP0013413, PW014277)

Organism: Arabidopsis thaliana
Category: Metabolite Pathway / Metabolic

Reactions
1. Water + TG(18:3(9Z,12Z,15Z)/20:0/16:0) => Palmitic acid + DG(18:3(9Z,12Z,15Z)/20:0/0:0) + Hydrogen Ion; catalysed by triacylglycerol lipase (SDP1); EC 3.1.1.3
2. Water + DG(18:3(9Z,12Z,15Z)/20:0/0:0) => MG(0:0/20:0/0:0) + Alpha-Linolenic acid + Hydrogen Ion; catalysed by diglyceride lipase (?); EC 3.1.1.34/3.1.1.79
3. MG(0:0/20:0/0:0) => MG(20:0/0:0/0:0); spontaneous
4. Water + MG(20:0/0:0/0:0) => Glycerol + Arachidic acid + Hydrogen Ion; catalysed by acylhydrolase (DSEL); EC 3.1.1.23
5. Glycerol + Adenosine triphosphate <=> Adenosine diphosphate + Hydrogen Ion + Glycerol 3-phosphate; catalysed by glycerol kinase (NHO1); EC 2.7.1.30
6. Transport: Glycerol 3-phosphate [Cytosol] => Glycerol 3-phosphate [Mitochondrial Inner Membrane]; transporter: glycerol 3-phosphate transporter (?)
7. Glycerol 3-phosphate + an electron-transfer quinone => Glycerone phosphate + electron-transfer quinol; catalysed by glycerol-3-phosphate dehydrogenase (SDP6); EC 1.1.5.3

Linked pathways
diacylglycerol and triacylglycerol biosynthesis via TG(18:3(9Z,12Z,15Z)/20:0/16:0)

Proteins
glycerol kinase (NHO1, Q9M8L4); acylhydrolase (DSEL, O49523); glycerol 3-phosphate transporter (?, Z0Z000); glycerol-3-phosphate dehydrogenase (SDP6, Q9SS48); diglyceride lipase (?, Z0Z000); triacylglycerol lipase (SDP1, Q9LZA6)

Metabolites
Adenosine diphosphate; Adenosine triphosphate; Alpha-Linolenic acid; Arachidic acid; DG(18:3(9Z,12Z,15Z)/20:0/0:0); Glycerol; Glycerol 3-phosphate; Glycerone phosphate; Hydrogen Ion; MG(0:0/20:0/0:0); MG(20:0/0:0/0:0); Palmitic acid; TG(18:3(9Z,12Z,15Z)/20:0/16:0); Water; an electron-transfer quinone; electron-transfer quinol

Description
In higher plants, the primary seed storage reserve is triacylglycerol rather than carbohydrates. Thus, triacylglycerol degradation is an important pathway from which plants obtain energy for growth. First, triacylglycerol lipase, an enzyme localized to the oil body (storage vacuole) membrane, catalyzes the conversion of a triglyceride into a 1,2-diglyceride. Second, the predicted enzyme diglyceride lipase (coloured orange in the image) is theorized to catalyze the conversion of a 1,2-diglyceride iinto a 2-acylglycerol. Third, a 2-acylglycerol is spontaneously converted into a 1-monoglyceride. Fourth, acylhydrolase catalyzes the conversion of a 1-monoglyceride into glycerol. Fifth, glycerol kinase catalyzes the conversion of glycerol into glycerol 3-phosphate. Sixth, glycerol-3-phosphate dehydrogenase (coloured dark green in the image), localized to the mitochondrial inner membrane, catalyzes the conversion of glycerol 3-phosphate into glycerone phosphate.

References
PMID 22303259, PMID 21477884, PMID 14756771, PMID 12586344, PMID 11130712, PMID 27862469, PMID 11130713